Reactions with no subsystem in an organism or community that the file does not name (part 27 of 174)
Subsystem of irreversible_cochliobolus_maize_leaf_community (niazchebuet/mazie_CH), a genome-scale metabolic model of an organism or community that the file does not name. It holds 3767 reactions and 3447 genes.

755. (rev) (MR00822[d]_REV)
   CO2 + CoA + 3-Oxo-Behenoyl-Acps -> Eicosanoyl-CoA + Malonyl-[Acyl-Carrier Protein]  (d)
   Genes: GRMZM2G003190 or GRMZM2G012863 or GRMZM2G003190 or GRMZM2G168956 or GRMZM2G003190 or fae2 or GRMZM2G003190 or GRMZM2G111677 or GRMZM2G003190 or GRMZM5G854500 or GRMZM2G003190 or GRMZM2G151476 or GRMZM2G003190 or GRMZM2G152105 or GRMZM2G003190 or GRMZM2G104626 or GRMZM2G003190 or AC233893.1_FGP003 or GRMZM2G003190 or GRMZM2G036411 or GRMZM2G003190 or GRMZM2G060481 or GRMZM2G003190 or GRMZM2G393897 or GRMZM2G003190 or GRMZM2G108894 or GRMZM2G003190 or GRMZM2G072205 or GRMZM2G003190 or GRMZM2G135498 or GRMZM2G003190 or GRMZM2G168304 or GRMZM2G003190 or GRMZM2G160417 or GRMZM2G003190 or GRMZM2G156620 or GRMZM2G003190 or GRMZM2G477683 or GRMZM2G003190 or GRMZM2G007757 or GRMZM2G003190 or GRMZM2G569948 or GRMZM2G003190 or GRMZM5G894016 or GRMZM2G003190 or GRMZM2G003501 or GRMZM2G003190 or GRMZM2G062718 or GRMZM2G003190 or GRMZM2G409312 or GRMZM2G003190 or GRMZM2G022563 or GRMZM2G003190 or GRMZM2G124335 or GRMZM2G003190 or GRMZM2G445602 or GRMZM2G003190 or GRMZM2G164974 or GRMZM2G003190 or GRMZM2G149636 or GRMZM2G003190 or GRMZM2G003138 or GRMZM2G003190 or GRMZM2G063024 or GRMZM2G003190 or GRMZM2G380650 or GRMZM2G003190 or GRMZM2G167438 or GRMZM2G012863 or GRMZM2G168956 or GRMZM2G012863 or fae2 or GRMZM2G012863 or GRMZM2G111677 or GRMZM2G012863 or GRMZM5G854500 or GRMZM2G012863 or GRMZM2G151476 or GRMZM2G012863 or GRMZM2G152105 or GRMZM2G012863 or GRMZM2G104626 or GRMZM2G012863 or AC233893.1_FGP003 or GRMZM2G012863 or GRMZM2G036411 or GRMZM2G012863 or GRMZM2G060481 or GRMZM2G012863 or GRMZM2G393897 or GRMZM2G012863 or GRMZM2G108894 or GRMZM2G012863 or GRMZM2G072205 or GRMZM2G012863 or GRMZM2G135498 or GRMZM2G012863 or GRMZM2G168304 or GRMZM2G012863 or GRMZM2G160417 or GRMZM2G012863 or GRMZM2G156620 or GRMZM2G012863 or GRMZM2G477683 or GRMZM2G012863 or GRMZM2G007757 or GRMZM2G012863 or GRMZM2G569948 or GRMZM2G012863 or GRMZM5G894016 or GRMZM2G012863 or GRMZM2G003501 or GRMZM2G012863 or GRMZM2G062718 or GRMZM2G012863 or GRMZM2G409312 or GRMZM2G012863 or GRMZM2G022563 or GRMZM2G012863 or GRMZM2G124335 or GRMZM2G012863 or GRMZM2G445602 or GRMZM2G012863 or GRMZM2G164974 or GRMZM2G012863 or GRMZM2G149636 or GRMZM2G012863 or GRMZM2G003138 or GRMZM2G012863 or GRMZM2G063024 or GRMZM2G012863 or GRMZM2G380650 or GRMZM2G012863 or GRMZM2G167438 or GRMZM2G168956 or fae2 or GRMZM2G168956 or GRMZM2G111677 or GRMZM2G168956 or GRMZM5G854500 or GRMZM2G168956 or GRMZM2G151476 or GRMZM2G168956 or GRMZM2G152105 or GRMZM2G168956 or GRMZM2G104626 or GRMZM2G168956 or AC233893.1_FGP003 or GRMZM2G168956 or GRMZM2G036411 or GRMZM2G168956 or GRMZM2G060481 or GRMZM2G168956 or GRMZM2G393897 or GRMZM2G168956 or GRMZM2G108894 or GRMZM2G168956 or GRMZM2G072205 or GRMZM2G168956 or GRMZM2G135498 or GRMZM2G168956 or GRMZM2G168304 or GRMZM2G168956 or GRMZM2G160417 or GRMZM2G168956 or GRMZM2G156620 or GRMZM2G168956 or GRMZM2G477683 or GRMZM2G168956 or GRMZM2G007757 or GRMZM2G168956 or GRMZM2G569948 or GRMZM2G168956 or GRMZM5G894016 or GRMZM2G168956 or GRMZM2G003501 or GRMZM2G168956 or GRMZM2G062718 or GRMZM2G168956 or GRMZM2G409312 or GRMZM2G168956 or GRMZM2G022563 or GRMZM2G168956 or GRMZM2G124335 or GRMZM2G168956 or GRMZM2G445602 or GRMZM2G168956 or GRMZM2G164974 or GRMZM2G168956 or GRMZM2G149636 or GRMZM2G168956 or GRMZM2G003138 or GRMZM2G168956 or GRMZM2G063024 or GRMZM2G168956 or GRMZM2G380650 or GRMZM2G168956 or GRMZM2G167438 or fae2 or GRMZM2G111677 or fae2 or GRMZM5G854500 or fae2 or GRMZM2G151476 or fae2 or GRMZM2G152105 or fae2 or GRMZM2G104626 or fae2 or AC233893.1_FGP003 or fae2 or GRMZM2G036411 or fae2 or GRMZM2G060481 or fae2 or GRMZM2G393897 or fae2 or GRMZM2G108894 or fae2 or GRMZM2G072205 or fae2 or GRMZM2G135498 or fae2 or GRMZM2G168304 or fae2 or GRMZM2G160417 or fae2 or GRMZM2G156620 or fae2 or GRMZM2G477683 or fae2 or GRMZM2G007757 or fae2 or GRMZM2G569948 or fae2 or GRMZM5G894016 or fae2 or GRMZM2G003501 or fae2 or GRMZM2G062718 or fae2 or GRMZM2G409312 or fae2 or GRMZM2G022563 or fae2 or GRMZM2G124335 or fae2 or GRMZM2G445602 or fae2 or GRMZM2G164974 or fae2 or GRMZM2G149636 or fae2 or GRMZM2G003138 or fae2 or GRMZM2G063024 or fae2 or GRMZM2G380650 or fae2 or GRMZM2G167438 or GRMZM2G111677 or GRMZM5G854500 or GRMZM2G111677 or GRMZM2G151476 or GRMZM2G111677 or GRMZM2G152105 or GRMZM2G111677 or GRMZM2G104626 or GRMZM2G111677 or AC233893.1_FGP003 or GRMZM2G111677 or GRMZM2G036411 or GRMZM2G111677 or GRMZM2G060481 or GRMZM2G111677 or GRMZM2G393897 or GRMZM2G111677 or GRMZM2G108894 or GRMZM2G111677 or GRMZM2G072205 or GRMZM2G111677 or GRMZM2G135498 or GRMZM2G111677 or GRMZM2G168304 or GRMZM2G111677 or GRMZM2G160417 or GRMZM2G111677 or GRMZM2G156620 or GRMZM2G111677 or GRMZM2G477683 or GRMZM2G111677 or GRMZM2G007757 or GRMZM2G111677 or GRMZM2G569948 or GRMZM2G111677 or GRMZM5G894016 or GRMZM2G111677 or GRMZM2G003501 or GRMZM2G111677 or GRMZM2G062718 or GRMZM2G111677 or GRMZM2G409312 or GRMZM2G111677 or GRMZM2G022563 or GRMZM2G111677 or GRMZM2G124335 or GRMZM2G111677 or GRMZM2G445602 or GRMZM2G111677 or GRMZM2G164974 or GRMZM2G111677 or GRMZM2G149636 or GRMZM2G111677 or GRMZM2G003138 or GRMZM2G111677 or GRMZM2G063024 or GRMZM2G111677 or GRMZM2G380650 or GRMZM2G111677 or GRMZM2G167438 or GRMZM5G854500 or GRMZM2G151476 or GRMZM5G854500 or GRMZM2G152105 or GRMZM5G854500 or GRMZM2G104626 or GRMZM5G854500 or AC233893.1_FGP003 or GRMZM5G854500 or GRMZM2G036411 or GRMZM5G854500 or GRMZM2G060481 or GRMZM5G854500 or GRMZM2G393897 or GRMZM5G854500 or GRMZM2G108894 or GRMZM5G854500 or GRMZM2G072205 or GRMZM5G854500 or GRMZM2G135498 or GRMZM5G854500 or GRMZM2G168304 or GRMZM5G854500 or GRMZM2G160417 or GRMZM5G854500 or GRMZM2G156620 or GRMZM5G854500 or GRMZM2G477683 or GRMZM5G854500 or GRMZM2G007757 or GRMZM5G854500 or GRMZM2G569948 or GRMZM5G854500 or GRMZM5G894016 or GRMZM5G854500 or GRMZM2G003501 or GRMZM5G854500 or GRMZM2G062718 or GRMZM5G854500 or GRMZM2G409312 or GRMZM5G854500 or GRMZM2G022563 or GRMZM5G854500 or GRMZM2G124335 or GRMZM5G854500 or GRMZM2G445602 or GRMZM5G854500 or GRMZM2G164974 or GRMZM5G854500 or GRMZM2G149636 or GRMZM5G854500 or GRMZM2G003138 or GRMZM5G854500 or GRMZM2G063024 or GRMZM5G854500 or GRMZM2G380650 or GRMZM5G854500 or GRMZM2G167438 or GRMZM2G151476 or GRMZM2G152105 or GRMZM2G151476 or GRMZM2G104626 or GRMZM2G151476 or AC233893.1_FGP003 or GRMZM2G151476 or GRMZM2G036411 or GRMZM2G151476 or GRMZM2G060481 or GRMZM2G151476 or GRMZM2G393897 or GRMZM2G151476 or GRMZM2G108894 or GRMZM2G151476 or GRMZM2G072205 or GRMZM2G151476 or GRMZM2G135498 or GRMZM2G151476 or GRMZM2G168304 or GRMZM2G151476 or GRMZM2G160417 or GRMZM2G151476 or GRMZM2G156620 or GRMZM2G151476 or GRMZM2G477683 or GRMZM2G151476 or GRMZM2G007757 or GRMZM2G151476 or GRMZM2G569948 or GRMZM2G151476 or GRMZM5G894016 or GRMZM2G151476 or GRMZM2G003501 or GRMZM2G151476 or GRMZM2G062718 or GRMZM2G151476 or GRMZM2G409312 or GRMZM2G151476 or GRMZM2G022563 or GRMZM2G151476 or GRMZM2G124335 or GRMZM2G151476 or GRMZM2G445602 or GRMZM2G151476 or GRMZM2G164974 or GRMZM2G151476 or GRMZM2G149636 or GRMZM2G151476 or GRMZM2G003138 or GRMZM2G151476 or GRMZM2G063024 or GRMZM2G151476 or GRMZM2G380650 or GRMZM2G151476 or GRMZM2G167438 or GRMZM2G152105 or GRMZM2G104626 or GRMZM2G152105 or AC233893.1_FGP003 or GRMZM2G152105 or GRMZM2G036411 or GRMZM2G152105 or GRMZM2G060481 or GRMZM2G152105 or GRMZM2G393897 or GRMZM2G152105 or GRMZM2G108894 or GRMZM2G152105 or GRMZM2G072205 or GRMZM2G152105 or GRMZM2G135498 or GRMZM2G152105 or GRMZM2G168304 or GRMZM2G152105 or GRMZM2G160417 or GRMZM2G152105 or GRMZM2G156620 or GRMZM2G152105 or GRMZM2G477683 or GRMZM2G152105 or GRMZM2G007757 or GRMZM2G152105 or GRMZM2G569948 or GRMZM2G152105 or GRMZM5G894016 or GRMZM2G152105 or GRMZM2G003501 or GRMZM2G152105 or GRMZM2G062718 or GRMZM2G152105 or GRMZM2G409312 or GRMZM2G152105 or GRMZM2G022563 or GRMZM2G152105 or GRMZM2G124335 or GRMZM2G152105 or GRMZM2G445602 or GRMZM2G152105 or GRMZM2G164974 or GRMZM2G152105 or GRMZM2G149636 or GRMZM2G152105 or GRMZM2G003138 or GRMZM2G152105 or GRMZM2G063024 or GRMZM2G152105 or GRMZM2G380650 or GRMZM2G152105 or GRMZM2G167438 or GRMZM2G104626 or AC233893.1_FGP003 or GRMZM2G104626 or GRMZM2G036411 or GRMZM2G104626 or GRMZM2G060481 or GRMZM2G104626 or GRMZM2G393897 or GRMZM2G104626 or GRMZM2G108894 or GRMZM2G104626 or GRMZM2G072205 or GRMZM2G104626 or GRMZM2G135498 or GRMZM2G104626 or GRMZM2G168304 or GRMZM2G104626 or GRMZM2G160417 or GRMZM2G104626 or GRMZM2G156620 or GRMZM2G104626 or GRMZM2G477683 or GRMZM2G104626 or GRMZM2G007757 or GRMZM2G104626 or GRMZM2G569948 or GRMZM2G104626 or GRMZM5G894016 or GRMZM2G104626 or GRMZM2G003501 or GRMZM2G104626 or GRMZM2G062718 or GRMZM2G104626 or GRMZM2G409312 or GRMZM2G104626 or GRMZM2G022563 or GRMZM2G104626 or GRMZM2G124335 or GRMZM2G104626 or GRMZM2G445602 or GRMZM2G104626 or GRMZM2G164974 or GRMZM2G104626 or GRMZM2G149636 or GRMZM2G104626 or GRMZM2G003138 or GRMZM2G104626 or GRMZM2G063024 or GRMZM2G104626 or GRMZM2G380650 or GRMZM2G104626 or GRMZM2G167438 or AC233893.1_FGP003 or GRMZM2G036411 or AC233893.1_FGP003 or GRMZM2G060481 or AC233893.1_FGP003 or GRMZM2G393897 or AC233893.1_FGP003 or GRMZM2G108894 or AC233893.1_FGP003 or GRMZM2G072205 or AC233893.1_FGP003 or GRMZM2G135498 or AC233893.1_FGP003 or GRMZM2G168304 or AC233893.1_FGP003 or GRMZM2G160417 or AC233893.1_FGP003 or GRMZM2G156620 or AC233893.1_FGP003 or GRMZM2G477683 or AC233893.1_FGP003 or GRMZM2G007757 or AC233893.1_FGP003 or GRMZM2G569948 or AC233893.1_FGP003 or GRMZM5G894016 or AC233893.1_FGP003 or GRMZM2G003501 or AC233893.1_FGP003 or GRMZM2G062718 or AC233893.1_FGP003 or GRMZM2G409312 or AC233893.1_FGP003 or GRMZM2G022563 or AC233893.1_FGP003 or GRMZM2G124335 or AC233893.1_FGP003 or GRMZM2G445602 or AC233893.1_FGP003 or GRMZM2G164974 or AC233893.1_FGP003 or GRMZM2G149636 or AC233893.1_FGP003 or GRMZM2G003138 or AC233893.1_FGP003 or GRMZM2G063024 or AC233893.1_FGP003 or GRMZM2G380650 or AC233893.1_FGP003 or GRMZM2G167438 or GRMZM2G036411 or GRMZM2G060481 or GRMZM2G036411 or GRMZM2G393897 or GRMZM2G036411 or GRMZM2G108894 or GRMZM2G036411 or GRMZM2G072205 or GRMZM2G036411 or GRMZM2G135498 or GRMZM2G036411 or GRMZM2G168304 or GRMZM2G036411 or GRMZM2G160417 or GRMZM2G036411 or GRMZM2G156620 or GRMZM2G036411 or GRMZM2G477683 or GRMZM2G036411 or GRMZM2G007757 or GRMZM2G036411 or GRMZM2G569948 or GRMZM2G036411 or GRMZM5G894016 or GRMZM2G036411 or GRMZM2G003501 or GRMZM2G036411 or GRMZM2G062718 or GRMZM2G036411 or GRMZM2G409312 or GRMZM2G036411 or GRMZM2G022563 or GRMZM2G036411 or GRMZM2G124335 or GRMZM2G036411 or GRMZM2G445602 or GRMZM2G036411 or GRMZM2G164974 or GRMZM2G036411 or GRMZM2G149636 or GRMZM2G036411 or GRMZM2G003138 or GRMZM2G036411 or GRMZM2G063024 or GRMZM2G036411 or GRMZM2G380650 or GRMZM2G036411 or GRMZM2G167438 or GRMZM2G060481 or GRMZM2G393897 or GRMZM2G060481 or GRMZM2G108894 or GRMZM2G060481 or GRMZM2G072205 or GRMZM2G060481 or GRMZM2G135498 or GRMZM2G060481 or GRMZM2G168304 or GRMZM2G060481 or GRMZM2G160417 or GRMZM2G060481 or GRMZM2G156620 or GRMZM2G060481 or GRMZM2G477683 or GRMZM2G060481 or GRMZM2G007757 or GRMZM2G060481 or GRMZM2G569948 or GRMZM2G060481 or GRMZM5G894016 or GRMZM2G060481 or GRMZM2G003501 or GRMZM2G060481 or GRMZM2G062718 or GRMZM2G060481 or GRMZM2G409312 or GRMZM2G060481 or GRMZM2G022563 or GRMZM2G060481 or GRMZM2G124335 or GRMZM2G060481 or GRMZM2G445602 or GRMZM2G060481 or GRMZM2G164974 or GRMZM2G060481 or GRMZM2G149636 or GRMZM2G060481 or GRMZM2G003138 or GRMZM2G060481 or GRMZM2G063024 or GRMZM2G060481 or GRMZM2G380650 or GRMZM2G060481 or GRMZM2G167438 or GRMZM2G393897 or GRMZM2G108894 or GRMZM2G393897 or GRMZM2G072205 or GRMZM2G393897 or GRMZM2G135498 or GRMZM2G393897 or GRMZM2G168304 or GRMZM2G393897 or GRMZM2G160417 or GRMZM2G393897 or GRMZM2G156620 or GRMZM2G393897 or GRMZM2G477683 or GRMZM2G393897 or GRMZM2G007757 or GRMZM2G393897 or GRMZM2G569948 or GRMZM2G393897 or GRMZM5G894016 or GRMZM2G393897 or GRMZM2G003501 or GRMZM2G393897 or GRMZM2G062718 or GRMZM2G393897 or GRMZM2G409312 or GRMZM2G393897 or GRMZM2G022563 or GRMZM2G393897 or GRMZM2G124335 or GRMZM2G393897 or GRMZM2G445602 or GRMZM2G393897 or GRMZM2G164974 or GRMZM2G393897 or GRMZM2G149636 or GRMZM2G393897 or GRMZM2G003138 or GRMZM2G393897 or GRMZM2G063024 or GRMZM2G393897 or GRMZM2G380650 or GRMZM2G393897 or GRMZM2G167438 or GRMZM2G108894 or GRMZM2G072205 or GRMZM2G108894 or GRMZM2G135498 or GRMZM2G108894 or GRMZM2G168304 or GRMZM2G108894 or GRMZM2G160417 or GRMZM2G108894 or GRMZM2G156620 or GRMZM2G108894 or GRMZM2G477683 or GRMZM2G108894 or GRMZM2G007757 or GRMZM2G108894 or GRMZM2G569948 or GRMZM2G108894 or GRMZM5G894016 or GRMZM2G108894 or GRMZM2G003501 or GRMZM2G108894 or GRMZM2G062718 or GRMZM2G108894 or GRMZM2G409312 or GRMZM2G108894 or GRMZM2G022563 or GRMZM2G108894 or GRMZM2G124335 or GRMZM2G108894 or GRMZM2G445602 or GRMZM2G108894 or GRMZM2G164974 or GRMZM2G108894 or GRMZM2G149636 or GRMZM2G108894 or GRMZM2G003138 or GRMZM2G108894 or GRMZM2G063024 or GRMZM2G108894 or GRMZM2G380650 or GRMZM2G108894 or GRMZM2G167438 or GRMZM2G072205 or GRMZM2G135498 or GRMZM2G072205 or GRMZM2G168304 or GRMZM2G072205 or GRMZM2G160417 or GRMZM2G072205 or GRMZM2G156620 or GRMZM2G072205 or GRMZM2G477683 or GRMZM2G072205 or GRMZM2G007757 or GRMZM2G072205 or GRMZM2G569948 or GRMZM2G072205 or GRMZM5G894016 or GRMZM2G072205 or GRMZM2G003501 or GRMZM2G072205 or GRMZM2G062718 or GRMZM2G072205 or GRMZM2G409312 or GRMZM2G072205 or GRMZM2G022563 or GRMZM2G072205 or GRMZM2G124335 or GRMZM2G072205 or GRMZM2G445602 or GRMZM2G072205 or GRMZM2G164974 or GRMZM2G072205 or GRMZM2G149636 or GRMZM2G072205 or GRMZM2G003138 or GRMZM2G072205 or GRMZM2G063024 or GRMZM2G072205 or GRMZM2G380650 or GRMZM2G072205 or GRMZM2G167438 or GRMZM2G135498 or GRMZM2G168304 or GRMZM2G135498 or GRMZM2G160417 or GRMZM2G135498 or GRMZM2G156620 or GRMZM2G135498 or GRMZM2G477683 or GRMZM2G135498 or GRMZM2G007757 or GRMZM2G135498 or GRMZM2G569948 or GRMZM2G135498 or GRMZM5G894016 or GRMZM2G135498 or GRMZM2G003501 or GRMZM2G135498 or GRMZM2G062718 or GRMZM2G135498 or GRMZM2G409312 or GRMZM2G135498 or GRMZM2G022563 or GRMZM2G135498 or GRMZM2G124335 or GRMZM2G135498 or GRMZM2G445602 or GRMZM2G135498 or GRMZM2G164974 or GRMZM2G135498 or GRMZM2G149636 or GRMZM2G135498 or GRMZM2G003138 or GRMZM2G135498 or GRMZM2G063024 or GRMZM2G135498 or GRMZM2G380650 or GRMZM2G135498 or GRMZM2G167438 or GRMZM2G168304 or GRMZM2G160417 or GRMZM2G168304 or GRMZM2G156620 or GRMZM2G168304 or GRMZM2G477683 or GRMZM2G168304 or GRMZM2G007757 or GRMZM2G168304 or GRMZM2G569948 or GRMZM2G168304 or GRMZM5G894016 or GRMZM2G168304 or GRMZM2G003501 or GRMZM2G168304 or GRMZM2G062718 or GRMZM2G168304 or GRMZM2G409312 or GRMZM2G168304 or GRMZM2G022563 or GRMZM2G168304 or GRMZM2G124335 or GRMZM2G168304 or GRMZM2G445602 or GRMZM2G168304 or GRMZM2G164974 or GRMZM2G168304 or GRMZM2G149636 or GRMZM2G168304 or GRMZM2G003138 or GRMZM2G168304 or GRMZM2G063024 or GRMZM2G168304 or GRMZM2G380650 or GRMZM2G168304 or GRMZM2G167438 or GRMZM2G160417 or GRMZM2G156620 or GRMZM2G160417 or GRMZM2G477683 or GRMZM2G160417 or GRMZM2G007757 or GRMZM2G160417 or GRMZM2G569948 or GRMZM2G160417 or GRMZM5G894016 or GRMZM2G160417 or GRMZM2G003501 or GRMZM2G160417 or GRMZM2G062718 or GRMZM2G160417 or GRMZM2G409312 or GRMZM2G160417 or GRMZM2G022563 or GRMZM2G160417 or GRMZM2G124335 or GRMZM2G160417 or GRMZM2G445602 or GRMZM2G160417 or GRMZM2G164974 or GRMZM2G160417 or GRMZM2G149636 or GRMZM2G160417 or GRMZM2G003138 or GRMZM2G160417 or GRMZM2G063024 or GRMZM2G160417 or GRMZM2G380650 or GRMZM2G160417 or GRMZM2G167438 or GRMZM2G156620 or GRMZM2G477683 or GRMZM2G156620 or GRMZM2G007757 or GRMZM2G156620 or GRMZM2G569948 or GRMZM2G156620 or GRMZM5G894016 or GRMZM2G156620 or GRMZM2G003501 or GRMZM2G156620 or GRMZM2G062718 or GRMZM2G156620 or GRMZM2G409312 or GRMZM2G156620 or GRMZM2G022563 or GRMZM2G156620 or GRMZM2G124335 or GRMZM2G156620 or GRMZM2G445602 or GRMZM2G156620 or GRMZM2G164974 or GRMZM2G156620 or GRMZM2G149636 or GRMZM2G156620 or GRMZM2G003138 or GRMZM2G156620 or GRMZM2G063024 or GRMZM2G156620 or GRMZM2G380650 or GRMZM2G156620 or GRMZM2G167438 or GRMZM2G477683 or GRMZM2G007757 or GRMZM2G477683 or GRMZM2G569948 or GRMZM2G477683 or GRMZM5G894016 or GRMZM2G477683 or GRMZM2G003501 or GRMZM2G477683 or GRMZM2G062718 or GRMZM2G477683 or GRMZM2G409312 or GRMZM2G477683 or GRMZM2G022563 or GRMZM2G477683 or GRMZM2G124335 or GRMZM2G477683 or GRMZM2G445602 or GRMZM2G477683 or GRMZM2G164974 or GRMZM2G477683 or GRMZM2G149636 or GRMZM2G477683 or GRMZM2G003138 or GRMZM2G477683 or GRMZM2G063024 or GRMZM2G477683 or GRMZM2G380650 or GRMZM2G477683 or GRMZM2G167438 or GRMZM2G007757 or GRMZM2G569948 or GRMZM2G007757 or GRMZM5G894016 or GRMZM2G007757 or GRMZM2G003501 or GRMZM2G007757 or GRMZM2G062718 or GRMZM2G007757 or GRMZM2G409312 or GRMZM2G007757 or GRMZM2G022563 or GRMZM2G007757 or GRMZM2G124335 or GRMZM2G007757 or GRMZM2G445602 or GRMZM2G007757 or GRMZM2G164974 or GRMZM2G007757 or GRMZM2G149636 or GRMZM2G007757 or GRMZM2G003138 or GRMZM2G007757 or GRMZM2G063024 or GRMZM2G007757 or GRMZM2G380650 or GRMZM2G007757 or GRMZM2G167438 or GRMZM2G569948 or GRMZM5G894016 or GRMZM2G569948 or GRMZM2G003501 or GRMZM2G569948 or GRMZM2G062718 or GRMZM2G569948 or GRMZM2G409312 or GRMZM2G569948 or GRMZM2G022563 or GRMZM2G569948 or GRMZM2G124335 or GRMZM2G569948 or GRMZM2G445602 or GRMZM2G569948 or GRMZM2G164974 or GRMZM2G569948 or GRMZM2G149636 or GRMZM2G569948 or GRMZM2G003138 or GRMZM2G569948 or GRMZM2G063024 or GRMZM2G569948 or GRMZM2G380650 or GRMZM2G569948 or GRMZM2G167438 or GRMZM5G894016 or GRMZM2G003501 or GRMZM5G894016 or GRMZM2G062718 or GRMZM5G894016 or GRMZM2G409312 or GRMZM5G894016 or GRMZM2G022563 or GRMZM5G894016 or GRMZM2G124335 or GRMZM5G894016 or GRMZM2G445602 or GRMZM5G894016 or GRMZM2G164974 or GRMZM5G894016 or GRMZM2G149636 or GRMZM5G894016 or GRMZM2G003138 or GRMZM5G894016 or GRMZM2G063024 or GRMZM5G894016 or GRMZM2G380650 or GRMZM5G894016 or GRMZM2G167438 or GRMZM2G003501 or GRMZM2G062718 or GRMZM2G003501 or GRMZM2G409312 or GRMZM2G003501 or GRMZM2G022563 or GRMZM2G003501 or GRMZM2G124335 or GRMZM2G003501 or GRMZM2G445602 or GRMZM2G003501 or GRMZM2G164974 or GRMZM2G003501 or GRMZM2G149636 or GRMZM2G003501 or GRMZM2G003138 or GRMZM2G003501 or GRMZM2G063024 or GRMZM2G003501 or GRMZM2G380650 or GRMZM2G003501 or GRMZM2G167438 or GRMZM2G062718 or GRMZM2G409312 or GRMZM2G062718 or GRMZM2G022563 or GRMZM2G062718 or GRMZM2G124335 or GRMZM2G062718 or GRMZM2G445602 or GRMZM2G062718 or GRMZM2G164974 or GRMZM2G062718 or GRMZM2G149636 or GRMZM2G062718 or GRMZM2G003138 or GRMZM2G062718 or GRMZM2G063024 or GRMZM2G062718 or GRMZM2G380650 or GRMZM2G062718 or GRMZM2G167438 or GRMZM2G409312 or GRMZM2G022563 or GRMZM2G409312 or GRMZM2G124335 or GRMZM2G409312 or GRMZM2G445602 or GRMZM2G409312 or GRMZM2G164974 or GRMZM2G409312 or GRMZM2G149636 or GRMZM2G409312 or GRMZM2G003138 or GRMZM2G409312 or GRMZM2G063024 or GRMZM2G409312 or GRMZM2G380650 or GRMZM2G409312 or GRMZM2G167438 or GRMZM2G022563 or GRMZM2G124335 or GRMZM2G022563 or GRMZM2G445602 or GRMZM2G022563 or GRMZM2G164974 or GRMZM2G022563 or GRMZM2G149636 or GRMZM2G022563 or GRMZM2G003138 or GRMZM2G022563 or GRMZM2G063024 or GRMZM2G022563 or GRMZM2G380650 or GRMZM2G022563 or GRMZM2G167438 or GRMZM2G124335 or GRMZM2G445602 or GRMZM2G124335 or GRMZM2G164974 or GRMZM2G124335 or GRMZM2G149636 or GRMZM2G124335 or GRMZM2G003138 or GRMZM2G124335 or GRMZM2G063024 or GRMZM2G124335 or GRMZM2G380650 or GRMZM2G124335 or GRMZM2G167438 or GRMZM2G445602 or GRMZM2G164974 or GRMZM2G445602 or GRMZM2G149636 or GRMZM2G445602 or GRMZM2G003138 or GRMZM2G445602 or GRMZM2G063024 or GRMZM2G445602 or GRMZM2G380650 or GRMZM2G445602 or GRMZM2G167438 or GRMZM2G164974 or GRMZM2G149636 or GRMZM2G164974 or GRMZM2G003138 or GRMZM2G164974 or GRMZM2G063024 or GRMZM2G164974 or GRMZM2G380650 or GRMZM2G164974 or GRMZM2G167438 or GRMZM2G149636 or GRMZM2G003138 or GRMZM2G149636 or GRMZM2G063024 or GRMZM2G149636 or GRMZM2G380650 or GRMZM2G149636 or GRMZM2G167438 or GRMZM2G003138 or GRMZM2G063024 or GRMZM2G003138 or GRMZM2G380650 or GRMZM2G003138 or GRMZM2G167438 or GRMZM2G063024 or GRMZM2G380650 or GRMZM2G063024 or GRMZM2G167438 or GRMZM2G380650 or GRMZM2G167438